Lactobacillus plantarum strain LY-78 (Tjmoutinho/Lactobacillus): Pantothenate and CoA biosynthesis
Organism: Lactiplantibacillus plantarum
11 reactions and 8 genes.
The model file names no subsystems; reactions are grouped by the subsystem or pathway that their identifiers have in BiGG, VMH, KEGG or MetaCyc, so a group may be only a fragment of its pathway.

reaction | equation | compartment | EC | gene rule | PMID
rxn12510_c: ATP:pantothenate 4'-phosphotransferase | ATP + PAN <-> ADP + H+ + 4-phosphopantothenate | cytosol | 2.7.1.33 | 1590_._293_._peg_._1158 or 1590_._293_._peg_._1158 | -
rxn09177_c: (R)-4'-Phosphopantothenate:L-cysteine ligase | CTP + L-Cysteine + 4-phosphopantothenate -> PPi + CMP + 2 H+ + (R)-4'-Phosphopantothenoyl-L-cysteine | cytosol | 6.3.2.5 | 1590_._293_._peg_._625 | -
rxn03047_c: ATP:pantothenate 4'-phosphotransferase | ATP + N-Pantothenoylcysteine <-> ADP + H+ + (R)-4'-Phosphopantothenoyl-L-cysteine | cytosol | 2.7.1.33 | 1590_._293_._peg_._1158 | -
rxn02341_c: N-[(R)-4'-Phosphopantothenoyl]-L-cysteine carboxy-lyase | H+ + (R)-4'-Phosphopantothenoyl-L-cysteine -> CO2 + Phosphopantetheine | cytosol | 4.1.1.36 | 1590_._293_._peg_._625 and 1590_._293_._peg_._625 | -
rxn02175_c: ATP:pantetheine-4'-phosphate adenylyltransferase | ATP + Phosphopantetheine <-> PPi + Dephospho-CoA | cytosol | 2.7.7.3 | 1590_._293_._peg_._105 | -
rxn00100_c: ATP:dephospho-CoA 3'-phosphotransferase | ATP + Dephospho-CoA -> ADP + CoA + H+ | cytosol | 2.7.1.24 | 1590_._293_._peg_._720 | -
rxn02128_c: ATP:pantothenate 4'-phosphotransferase | ATP + Pantetheine <-> ADP + H+ + Phosphopantetheine | cytosol | 2.7.1.33, 2.7.1.34 | 1590_._293_._peg_._1158 | -
rxn12512_c: (R)-4'-Phosphopantothenate:L-cysteine ligase | ATP + L-Cysteine + 4-phosphopantothenate -> PPi + AMP + 2 H+ + (R)-4'-Phosphopantothenoyl-L-cysteine | cytosol | 6.3.2.5, 6.3.2.51 | 1590_._293_._peg_._625 | -
rxn01790_c: (R)-Pantoate:NADP+ 2-oxidoreductase | NADP + Pantoate <-> NADPH + H+ + 2-Dehydropantoate | cytosol | 1.1.1.169 | (1590_._293_._peg_._1579 or 1590_._293_._peg_._2609 or 1590_._293_._peg_._2816) or (1590_._293_._peg_._1579 or 1590_._293_._peg_._2609 or 1590_._293_._peg_._2816) | -
rxn00912_c: 5,10-Methylenetetrahydrofolate:3-methyl-2-oxobutanoate hydroxymethyltransferase | H2O + 3-Methyl-2-oxobutanoate + 5-10-Methylenetetrahydrofolate <-> Tetrahydrofolate + 2-Dehydropantoate | cytosol | 2.1.2.11 | 1590_._293_._peg_._2670 | -
rxn06023_c: CoA:apo-[acyl-carrier-protein] pantetheinephosphotransferase | CoA + apo-ACP -> Adenosine 3-5-bisphosphate + ACP | cytosol | 2.7.8.-, 2.7.8.7 | - | -

Genes: 1590_._293_._peg_._625, 1590_._293_._peg_._720, 1590_._293_._peg_._105, 1590_._293_._peg_._1158, 1590_._293_._peg_._1579, 1590_._293_._peg_._2609, 1590_._293_._peg_._2816, 1590_._293_._peg_._2670